Cardiolipin Biosynthesis CL(20:4(5Z,8Z,11Z,14Z)/20:2(11Z,14Z)/20:2(11Z,14Z)/22:6(4Z,7Z,10Z,13Z,16Z,19Z)) (SMP0330061)

Organism: Mus musculus
Category: Metabolite Pathway / Metabolic

Summary:
Cardiolipin (CL) is an important component of the inner mitochondrial membrane where it constitutes about 20% of the total lipid composition. It is essential for the optimal function of numerous enzymes that are involved in mitochondrial energy metabolism (Wikipedia). Cardiolipin biosynthesis occurs mainly in the mitochondria, but there also exists an alternative synthesis route for CDP-diacylglycerol that takes place in the endoplasmic reticulum. This second route may supplement this pathway. All membrane-localized enzymes are coloured dark green in the image. First, dihydroxyacetone phosphate (or glycerone phosphate) from glycolysis is used by the cytosolic enzyme glycerol-3-phosphate dehydrogenase [NAD(+)] to synthesize sn-glycerol 3-phosphate. Second, the mitochondrial outer membrane enzyme glycerol-3-phosphate acyltransferase esterifies an acyl-group to the sn-1 position of sn-glycerol 3-phosphate to form 1-acyl-sn-glycerol 3-phosphate (lysophosphatidic acid or LPA). Third, the enzyme 1-acyl-sn-glycerol-3-phosphate acyltransferase converts LPA into phosphatidic acid (PA or 1,2-diacyl-sn-glycerol 3-phosphate) by esterifying an acyl-group to the sn-2 position of the glycerol backbone. PA is then transferred to the inner mitochondrial membrane to continue cardiolipin synthesis. Fourth, magnesium-dependent phosphatidate cytidylyltransferase catalyzes the conversion of PA into CDP-diacylglycerol. Fifth, CDP-diacylglycerol--glycerol-3-phosphate 3-phosphatidyltransferase synthesizes phosphatidylglycerophosphate (PGP). Sixth, phosphatidylglycerophosphatase and protein-tyrosine phosphatase dephosphorylates PGP to form phosphatidylglycerol (PG). Last, cardiolipin synthase catalyzes the synthesis of cardiolipin by transferring a phosphatidyl group from a second CDP-diacylglycerol to PG. It requires a divalent metal cation cofactor.

References:
PMID 3027100, PMID 3755721, PMID 3015943, PMID 1721057, PMID 16682971, PMID 16141072